De Novo Triacylglycerol Biosynthesis TG(i-24:0/a-13:0/13:0) (SMP0149709)

Organism: Mus musculus
Category: Metabolite Pathway / Metabolic

Description
A triglyceride (TG, triacylglycerol, TAG, or triacylglyceride) is an ester derived from glycerol and three fatty acids. Triglycerides are the main constituents of body fat in humans and other animals, as well as vegetable fat. They are also present in the blood to enable the bidirectional transference of adipose fat and blood glucose from the liver, and are a major component of human skin oils. (Wikipedia) De novo biosynthesis of triglycerides is also known as the phosphatidic acid pathway, and it is mainly associated with the liver and adipose tissue. All membrane-localized enzymes are coloured dark green in the image. First, dihydroxyacetone phosphate (or glycerone phosphate) from glycolysis is used by the cytosolic enzyme glycerol-3-phosphate dehydrogenase [NAD(+)] to synthesize sn-glycerol 3-phosphate. Second, the mitochondrial outer membrane enzyme glycerol-3-phosphate acyltransferase esterifies an acyl-group to the sn-1 position of sn-glycerol 3-phosphate to form 1-acyl-sn-glycerol 3-phosphate (lysophosphatidic acid or LPA). The next three steps are localized to the endoplasmic reticulum membrane. The enzyme 1-acyl-sn-glycerol-3-phosphate acyltransferase converts LPA into phosphatidic acid (1,2-diacyl-sn-glycerol 3-phosphate) by esterifying an acyl-group to the sn-2 position of the glycerol backbone. Next, magnesium-dependent phosphatidate phosphatase catalyzes the conversion of phosphatidic acid into diacylglycerol. Last, the enzyme diacylglycerol O-acyltransferase synthesizes triacylglycerol from diacylglycerol and a fatty acyl-CoA.

Proteins
Glycerol-3-phosphate dehydrogenase [NAD(+)], cytoplasmic (Gpd1, P13707)

Metabolites
Anteisotridecanoyl-CoA; Coenzyme A; DG(i-24:0/a-13:0/0:0); Dihydroxyacetone phosphate; Glycerol 3-phosphate; Hydrogen Ion; Isotetracosanoyl-CoA; LysoPA(i-24:0/0:0); NAD; NADH; PA(i-24:0/a-13:0); Phosphate; TG(i-24:0/a-13:0/13:0); Tridecanoyl-CoA; Water

Reactions among these elements
1. Dihydroxyacetone phosphate + NADH => Glycerol 3-phosphate + NAD; enzyme: Glycerol-3-phosphate dehydrogenase [NAD(+)], cytoplasmic (Gpd1)
2. Isotetracosanoyl-CoA + Glycerol 3-phosphate => Coenzyme A + LysoPA(i-24:0/0:0); enzyme: Glycerol-3-phosphate acyltransferase (Gpam)
3. LysoPA(i-24:0/0:0) + Anteisotridecanoyl-CoA => Coenzyme A + PA(i-24:0/a-13:0); enzyme: 1-Acyl-sn-glycerol-3-phosphate acyltransferase (Agpat2)
4. PA(i-24:0/a-13:0) + Water => DG(i-24:0/a-13:0/0:0) + Phosphate; enzyme: Phosphatidate phosphatase (Lpin1)
5. DG(i-24:0/a-13:0/0:0) + Tridecanoyl-CoA => TG(i-24:0/a-13:0/13:0) + Coenzyme A; enzyme: Diacylglycerol O-acyltransferase

References
PMID 3027100, PMID 3755721, PMID 3015943, PMID 1721057, PMID 16682971, PMID 16141072, PMID 9299423, PMID 14656967, PMID 15367102, PMID 11792863, PMID 11138012, PMID 9789033